Histidine metabolism in Streptococcus gallolyticus subsp. gallolyticus ATCC 43143
Subsystem of AGORA 1.03 Streptococcus gallolyticus subsp. gallolyticus ATCC 43143, a genome-scale metabolic model of Streptococcus gallolyticus subsp. gallolyticus ATCC 43143. It holds 13 reactions and 16 genes.

reaction | equation | compartment | EC | gene rule | PMID
ATP phosphoribosyltransferase | ATP + 5-Phospho-alpha-D-ribose 1-diphosphate => Diphosphate + 1-(5-Phosphoribosyl)-ATP | cytosol | 2.4.2.17 | 981539.3.peg.1465 or 981539.3.peg.1470 or 981539.3.peg.1471 | -
phosphoribosyl-ATP pyrophosphatase | H2O + 1-(5-Phosphoribosyl)-ATP => H+ + Diphosphate + 1-(5-Phosphoribosyl)-AMP | cytosol | 3.6.1.31 | g.3836.peg.993 and g.3836.peg.624 | -
phosphoribosyl-AMP cyclohydrolase | H2O + 1-(5-Phosphoribosyl)-AMP => 1-(5-Phosphoribosyl)-5-[(5-phosphoribosylamino)methylideneamino]imidazole-4-carboxamide | cytosol | 3.5.4.19 | g.3836.peg.993 and g.3836.peg.624 | -
1-(5-phosphoribosyl)-5-[(5-phosphoribosylamino)methylideneamino)imidazole-4-carboxamide isomerase | 1-(5-Phosphoribosyl)-5-[(5-phosphoribosylamino)methylideneamino]imidazole-4-carboxamide <=> 5-[(5-phospho-1-deoxyribulos-1-ylamino)methylideneamino]-1-(5-phosphoribosyl)imidazole-4-carboxamide | cytosol | 5.3.1.16 | g.3836.peg.815 | -
Imidazole-glycerol-3-phosphate synthase | L-glutamine + 5-[(5-phospho-1-deoxyribulos-1-ylamino)methylideneamino]-1-(5-phosphoribosyl)imidazole-4-carboxamide => 5-Amino-1-(5-Phospho-D-ribosyl)imidazole-4-carboxamide + D-erythro-1-(Imidazol-4-yl)glycerol 3-phosphate + L-glutamate(1-) + H+ | cytosol | 2.4.2.-, 4.1.3.-, 4.3.2. | 981539.3.peg.1466 | -
imidazoleglycerol-phosphate dehydratase | D-erythro-1-(Imidazol-4-yl)glycerol 3-phosphate => H2O + 3-(Imidazol-4-yl)-2-oxopropyl phosphate | cytosol | 4.2.1.19 | 981539.3.peg.1467 | -
Histidinol-phosphate aminotransferase (EC 2.6.1.9) | 2-Oxoglutarate + L-Histidinol phosphate <=> L-glutamate(1-) + 3-(Imidazol-4-yl)-2-oxopropyl phosphate | cytosol | 2.6.1.9 | 981539.3.peg.1472 or 981539.3.peg.831 | -
formimidoylglutamase | N-Formimidoyl-L-glutamate + H2O + H+ => Formamide + L-glutamate(1-) | cytosol | 3.5.3.8 | g.3836.peg.1011 | -
histidinol-phosphatase | H2O + L-Histidinol phosphate => L-Histidinol + phosphate | cytosol | 3.1.3.15 | 981539.3.peg.788 | -
histidinol dehydrogenase | H2O + L-Histidinol + 2 NAD+ => 3 H+ + L-histidine + 2 NADH | cytosol | 1.1.1.23 | 981539.3.peg.1462 or 981539.3.peg.1469 | -
Histidine Decarboxylase | H+ + L-histidine => CO2 + histamium | cytosol | 4.1.1.22, 4.1.1.28 | g.3836.peg.496 | -
L-histidinol:NAD+ oxidoreductase | L-Histidinol + NAD+ <=> H+ + L-Histidinal + NADH | cytosol | - | g.3836.peg.802 or g.3836.peg.802 | -
L-histidinal:NAD+ oxidoreductase | H2O + L-Histidinal + NAD+ => 2 H+ + L-histidine + NADH | cytosol | - | g.3836.peg.802 or g.3836.peg.802 | -

Genes: 981539.3.peg.1465, 981539.3.peg.1470, 981539.3.peg.1471, g.3836.peg.1011, g.3836.peg.496, 981539.3.peg.1462, 981539.3.peg.1469, g.3836.peg.802, 981539.3.peg.788, 981539.3.peg.1472, 981539.3.peg.831, 981539.3.peg.1466, 981539.3.peg.1467, g.3836.peg.993, g.3836.peg.624, g.3836.peg.815